Pathway: Base excision repair - Methanosarcina barkeri 3
KEGG pathway mbak03410
Organism: Methanosarcina barkeri 3 (Prokaryotes > Archaea > Methanobacteriota > Methanosarcina)
Projected from a reference pathway through KEGG orthologs, so not all of it need apply to this organism.
Class: Genetic Information Processing > Replication and repair

Base excision repair (BER) is the predominant DNA damage repair pathway for the processing of small base lesions, derived from oxidation and alkylation damages. BER is normally defined as DNA repair initiated by lesion-specific DNA glycosylases and completed by either of the two sub-pathways: short-patch BER where only one nucleotide is replaced and long-patch BER where 2-13 nucleotides are replaced. Each sub-pathway of BER relies on the formation of protein complexes that assemble at the site of the DNA lesion and facilitate repair in a coordinated fashion. This process of complex formation appears to provide an increase in specificity and efficiency to the BER pathway, thereby facilitating the maintenance of genome integrity by preventing the accumulation of highly toxic repair intermediates.

## Genes
MSBR3_2514: 8-oxoguanine DNA glycosylase [K03660; EC 3.2.2.-, 4.2.99.18]
MSBR3_3091: Endonuclease III [K10773; EC 3.2.2.-, 4.2.99.18]
MSBR3_2376: Endonuclease III [K10773; EC 3.2.2.-, 4.2.99.18]
MSBR3_2315: DNA polymerase sliding clamp protein PCNA [K04802]
MSBR3_3242: Flap structure-specific endonuclease [K04799; EC 3.1.-.-]
MSBR3_1350: ATP-dependent DNA ligase [K10747; EC 6.5.1.1, 6.5.1.6, 6.5.1.7]
MSBR3_2526: Uracil-DNA glycosylase, family 4 [K21929; EC 3.2.2.27]
MSBR3_0764: hypothetical protein [K21929; EC 3.2.2.27]
MSBR3_0417: Exodeoxyribonuclease III [K01142; EC 3.1.11.2]
MSBR3_1494: Endonuclease IV [K01151; EC 3.1.21.2]
MSBR3_1337: Phosphoesterase [K07462; EC 3.1.-.-]
MSBR3_2420: Single-stranded-DNA-specific exonuclease RecJ [K07462; EC 3.1.-.-]
MSBR3_1760: Single-stranded-DNA-specific exonuclease RecJ [K07462; EC 3.1.-.-]
